Tryptophan metabolism in Geobacillus thermoglucosidasius (strain C56-YS93)
Subsystem of Path2Models BMID000000141669, a genome-scale metabolic model of Geobacillus thermoglucosidasius (strain C56-YS93). It holds 20 reactions and 30 genes.
The model assigns no subsystems; reactions are grouped by the KEGG pathway of their KEGG reaction, so a group may be only a fragment of its pathway. Arrows are two-way because the pipeline did not curate directions.

- H2O + crotonoyl-CoA(4-) <-> (S)-3-hydroxybutanoyl-CoA(4-) in the intracellular. (S)-3-Hydroxybutanoyl-CoA hydro-lyase (EC 4.2.1.-, 4.2.1.116, 4.2.1.17, 4.2.1.55), encoded by Geoth_0949 or Geoth_1581 or MetaCyc_GHH3_1627_MONOMER or MetaCyc_GHH3_1628_MONOMER or MetaCyc_GHH3_2336_MONOMER or MetaCyc_GHH3_2858_MONOMER.
- H(+) + NADH(2-) + acetoacetyl-CoA(4-) <-> (S)-3-hydroxybutanoyl-CoA(4-) + NAD(+) in the intracellular. (S)-3-Hydroxybutanoyl-CoA:NAD+ oxidoreductase (EC 1.1.1.157, 1.1.1.211, 1.1.1.35), encoded by Geoth_0560 or Geoth_1584 or Geoth_2347 or Geoth_2578 or Geoth_3843.
- CoA + 2-oxoadipate(2-) + NAD(+) <-> NADH(2-) + CO(2) + glutaryl-CoA(5-) in the intracellular. 2-oxoadipate dehydrogenase complex (EC 1.2.1.52, 1.2.4.2, 1.8.1.4, 2.3.1.61), encoded by Geoth_2897.
- H2O + 2-aminomuconic 6-semialdehyde + NAD(+) <-> 2 H(+) + NADH(2-) + 2-Aminomuconate in the intracellular. 2-Aminomuconate semialdehyde:NAD+ 6-oxidoreductase (EC 1.2.1.32), encoded by Geoth_1682.
- H2O + indole-3-acetaldehyde + NAD(+) <-> 2 H(+) + NADH(2-) + indole-3-acetate in the intracellular. Indole-3-acetaldehyde:NAD+ oxidoreductase (EC 1.2.1.3), encoded by Geoth_0268 or Geoth_0652 or Geoth_2974 or Geoth_3494.
- H(+) + indole-3-acetonitrile + 2 H2O <-> H(+) + NH4(+) + indole-3-acetate in the intracellular. 3-Indoleacetonitrile aminohydrolase (EC 3.5.5.1), encoded by Geoth_2087 or MetaCyc_GHH3_2345_MONOMER or MetaCyc_GHH3_2988_MONOMER or MetaCyc_GHH3_3162_MONOMER or MetaCyc_GHH3_3978_MONOMER or MetaCyc_GHH3_2135_MONOMER.
- H2O + indole-3-acetamide <-> NH4(+) + indole-3-acetate in the intracellular. Indole-3-acetamide amidohydrolase (EC 3.5.1.4), encoded by MetaCyc_GHH3_3661_MONOMER.
- H2O + 5-hydroxykynurenamine + dioxygen <-> NH4(+) + H2O + hydrogen peroxide + quinoline-4,6-diol in the intracellular. 5-Hydroxykynurenamine:oxygen oxidoreductase(deaminating)(flavin-containing) (EC 1.4.3.4), encoded by Geoth_1527.
- dioxygen + 3-Hydroxykynurenamine <-> NH4(+) + hydrogen peroxide + quinoline-4,8-diol in the intracellular. 3-Hydroxykynurenamine:oxygen oxidoreductase(deaminating)(flavin-containing) (EC 1.4.3.4), encoded by Geoth_1527.
- H(+) + H2O + serotonin + dioxygen <-> H(+) + (5-hydroxyindol-3-yl)acetaldehyde + NH4(+) + hydrogen peroxide in the intracellular. 5-Hydroxytryptamine:oxygen oxidoreductase(deaminating)(flavin-containing) (EC 1.4.3.21, 1.4.3.22, 1.4.3.4), encoded by Geoth_1527.
- 2 H(+) + NADH(2-) + (5-hydroxyindol-3-yl)acetate <-> (5-hydroxyindol-3-yl)acetaldehyde + H2O + NAD(+) in the intracellular. 5-Hydroxyindoleacetaldehyde:NAD+ oxidoreductase (EC 1.2.1.3), encoded by Geoth_0268 or Geoth_0652 or Geoth_2974 or Geoth_3494.
- H(+) + (5-hydroxyindol-3-yl)acetate + hydrogen peroxide <-> (5-hydroxyindol-3-yl)acetaldehyde + H2O + dioxygen in the intracellular. 5-hydroxyindoleacetaldehyde:oxygen oxidoreductase (EC 1.2.3.1), encoded by Geoth_0268 or Geoth_0652 or Geoth_2974 or Geoth_3494.
- 2 H(+) + 2 hydrogen peroxide + 2 superoxide + Cinnavalininate <-> 2 3-hydroxyanthranilate + 4 dioxygen in the intracellular. R02670 (EC 1.11.1.21, 1.11.1.6), encoded by Geoth_0528.
- H(+) + H2O + dioxygen + tryptaminium <-> H(+) + NH4(+) + hydrogen peroxide + indole-3-acetaldehyde in the intracellular. Tryptamine:oxygen oxidoreductase(deaminating) (EC 1.4.3.21, 1.4.3.22, 1.4.3.4), encoded by Geoth_1527.
- H(+) + indole-3-acetaldehyde + NADPH <-> tryptophol + NADP(+) in the intracellular. indole-3-ethanol:NADP+ oxidoreductase (EC 1.1.1.-, 1.1.1.191, 1.1.1.2), encoded by MetaCyc_GHH3_648_MONOMER.
- CoA + acetoacetyl-CoA(4-) <-> 2 acetyl-CoA(4-) in the intracellular. Acetyl-CoA:acetyl-CoA C-acetyltransferase (EC 2.3.1.16, 2.3.1.9), encoded by Geoth_2345 or Geoth_3844.
- H2O + N-formylanthranilate <-> H(+) + anthranilate + formate in the intracellular. N-Formylanthranilate amidohydrolase (EC 3.5.1.9), encoded by Geoth_1334.
- H(+) + L-kynurenine zwitterion + formate <-> N-formyl-L-kynurenine zwitterion + H2O in the intracellular. N-Formyl-L-kynurenine amidohydrolase (EC 3.5.1.9), encoded by Geoth_1334.
- H2O + 5-hydroxy-N-formylkynurenine <-> H(+) + 5-hydroxy-L-kynurenine + formate in the intracellular. Aryl-formylamine amidohydrolase (EC 3.5.1.9), encoded by Geoth_1334.
- H2O + quinolinate(2-) <-> cis,cis-2-amino-3-(3-oxoprop-1-enyl)but-2-enedioate in the intracellular. R04293, no gene assigned.

Genes: Geoth_0560, Geoth_1584, Geoth_2347, Geoth_2578, Geoth_3843, Geoth_0949, Geoth_1581, MetaCyc_GHH3_1627_MONOMER, MetaCyc_GHH3_1628_MONOMER, MetaCyc_GHH3_2336_MONOMER, MetaCyc_GHH3_2858_MONOMER, Geoth_2345, Geoth_3844, Geoth_0528, Geoth_1527, Geoth_1334, Geoth_2897, Geoth_1682, Geoth_0268, Geoth_0652, Geoth_2974, Geoth_3494, Geoth_2087, MetaCyc_GHH3_2345_MONOMER, MetaCyc_GHH3_2988_MONOMER, MetaCyc_GHH3_3162_MONOMER, MetaCyc_GHH3_3978_MONOMER, MetaCyc_GHH3_2135_MONOMER, MetaCyc_GHH3_648_MONOMER, MetaCyc_GHH3_3661_MONOMER